bin_151 (hariszaf/microbetag): Cellulose Metabolism
Organism: an organism or community that the file does not name
3 reactions.
The model file names no subsystems; reactions are grouped by the subsystem or pathway that their identifiers have in BiGG, VMH, KEGG or MetaCyc, so a group may be only a fragment of its pathway.

1. Celluase
   Cellulose (n=4 repeating units) + H2O → 2 Cellobiose  (cytosol)
   MetaNetX MNXR96584

2. Cellobiose phosphorylase, EC 2.4.1.20
   Cellobiose + Phosphate ⇌ D-Glucose 1-phosphate + D-Glucose  (cytosol)
   KEGG R00952, R06056; MetaNetX MNXR96591

3. Celluase
   Cellulose (n=6 repeating units) + 2 H2O → 3 Cellobiose  (cytosol)
   MetaNetX MNXR96585